Pathway: Arginine and proline metabolism - Streptococcus agalactiae 09mas018883
KEGG pathway sagm00330
Organism: Streptococcus agalactiae 09mas018883 (Prokaryotes > Bacteria > Bacilli > Streptococcus)
Derived from the reference map by orthology, which does not show that the pathway is active here.
Class: Metabolism > Amino acid metabolism

Proline biosynthesis, glutamate => proline (module M00015, complete in this genome):
(1) L-Glutamate => L-Glutamyl 5-phosphate. ATP + L-Glutamate <=> ADP + L-Glutamyl 5-phosphate (R00239, EC 2.7.2.11). Catalysed by glutamate 5-kinase: BSA_3590.
(2) L-Glutamyl 5-phosphate => L-Glutamate 5-semialdehyde. L-Glutamate 5-semialdehyde + Orthophosphate + NADP+ <=> L-Glutamyl 5-phosphate + NADPH + H+ (R03313, EC 1.2.1.41). Catalysed by glutamate-5-semialdehyde dehydrogenase: BSA_3600.
(3) L-Glutamate 5-semialdehyde <=> (S)-1-Pyrroline-5-carboxylate. L-Glutamate 5-semialdehyde <=> (S)-1-Pyrroline-5-carboxylate + H2O (R03314). Non-enzymatic.
(4) (S)-1-Pyrroline-5-carboxylate <=> L-Proline. L-Proline + NADP+ <=> (S)-1-Pyrroline-5-carboxylate + NADPH + H+ (R01251, EC 1.5.1.2). Catalysed by pyrroline-5-carboxylate reductase: BSA_2340.

Further reactions:
(S)-1-Pyrroline-5-carboxylate <=> L-Proline. L-Proline + NAD+ <=> (S)-1-Pyrroline-5-carboxylate + NADH + H+ (R01248, EC 1.5.1.2). Catalysed by pyrroline-5-carboxylate reductase: BSA_2340.
4-Guanidinobutanamide => 4-Guanidinobutanoate. 4-Guanidinobutanamide + H2O <=> 4-Guanidinobutanoate + Ammonia (R03180, EC 3.5.1.4). Catalysed by amidase: BSA_16730, BSA_15530.
L-1-Pyrroline-3-hydroxy-5-carboxylate => Hydroxyproline. Hydroxyproline + NAD+ <=> L-1-Pyrroline-3-hydroxy-5-carboxylate + NADH + H+ (R03291, EC 1.5.1.2). Catalysed by pyrroline-5-carboxylate reductase: BSA_2340.
L-1-Pyrroline-3-hydroxy-5-carboxylate => Hydroxyproline. Hydroxyproline + NADP+ <=> L-1-Pyrroline-3-hydroxy-5-carboxylate + NADPH + H+ (R03293, EC 1.5.1.2). Catalysed by pyrroline-5-carboxylate reductase: BSA_2340.

Modules complete in this genome:
Proline biosynthesis, glutamate => proline (M00015)
